Biosynthesis of ansamycins in Escherichia coli UMNK88
Subsystem of Path2Models BMID000000142722, a genome-scale metabolic model of Escherichia coli UMNK88. It holds 1 reaction and 2 genes.
The model assigns no subsystems; reactions are grouped by the KEGG pathway of their KEGG reaction, so a group may be only a fragment of its pathway. Arrows are two-way because the pipeline did not curate directions.

- sedoheptulose 7-phosphate(2-) + 1-deoxy-1-imino-D-erythrose 4-phosphate <-> 3-amino-3-deoxy-D-fructose 6-phosphate + D-ribose 5-phosphate in the intracellular. sedoheptulose-7-phosphate:D-glyceraldehyde-3-phosphate glycolaldehydetransferase (EC 2.2.1.-, 2.2.1.1), encoded by UMNK88_3059 or UMNK88_3631. KEGG R06590.